One subsystem of EMBL GEMs Treponema medium ATCC 700293, a genome-scale metabolic model of Treponema medium ATCC 700293: 11 reactions and 6 genes.
The model file names no subsystems; reactions are grouped by the subsystem or pathway that their identifiers have in BiGG, VMH, KEGG or MetaCyc, so a group may be only a fragment of its pathway.

- H2O + Two linked disacharide pentapeptide and tripeptide murein units (uncrosslinked, middle of chain) → D-Alanine + Two linked disacharide tetrapeptide and tripeptide murein units (uncrosslinked, middle of chain) in the periplasm. Murein D,D-carboxypeptidase (murein5p3p) (periplasm) (EC 3.4.16.4), encoded by WP_016522781.1.
- 2 Undecaprenyl-diphospho-N-acetylmuramoyl-(N-acetylglucosamine)-L-ala-D-glu-meso-2,6-diaminopimeloyl-D-ala-D-ala [cytosol] → 2 H+ [cytosol] + 2 Undecaprenyl diphosphate [cytosol] + Two linked disacharide pentapeptide murein units (uncrosslinked, middle of chain) [periplasm]. Murein polymerizing transglycosylase, encoded by WP_016523182.1 or WP_016523587.1 or WP_016523746.1 or (WP_016522389.1 and WP_016523587.1) or (WP_016522389.1 and WP_016523746.1).
- Two linked disacharide pentapeptide murein units (uncrosslinked, middle of chain) → D-Alanine + Two disacharide linked murein units, pentapeptide crosslinked tetrapeptide (A2pm->D-ala) (middle of chain) in the periplasm. Murein crosslinking transpeptidase 1A:(A2pm->D-ala) (periplasm), encoded by WP_016523746.1 or WP_016524102.1.
- H2O + Two disacharide linked murein units, pentapeptide crosslinked tetrapeptide (A2pm->D-ala) (middle of chain) → D-Alanine + Two disacharide linked murein units, tetrapeptide corsslinked tetrapeptide (A2pm->D-ala) (middle of chain) in the periplasm. Murein D,D-carboxypeptidase (murein5px4p) (periplasm) (EC 3.4.16.4), encoded by WP_016522781.1.
- Two linked disacharide pentapeptide murein units (uncrosslinked, middle of chain) → D-Alanyl-D-alanine + Two disacharide linked murein units, pentapeptide corsslinked tripeptide (A2pm->A2pm) (middle of chain) in the periplasm. Murein crosslinking transpeptidase 1B:(A2pm->A2pm) (periplasm), encoded by WP_016523746.1 or WP_016524102.1.
- H2O + Two disacharide linked murein units, pentapeptide corsslinked tripeptide (A2pm->A2pm) (middle of chain) → D-Alanyl-D-alanine + Two disacharide linked murein units, tripeptide crosslinked tripeptide (A2pm->A2pm) (middle of chain) in the periplasm. Murein L,D-carboxypeptidase (murein5px3p) (periplasm) (EC 3.4.17.13), no gene assigned.
- H2O + Two linked disacharide pentapeptide murein units (uncrosslinked, middle of chain) → D-Alanine + Two linked disacharide pentapeptide and tetrapeptide murein units (uncrosslinked, middle of chain) in the periplasm. Murein D,D-carboxypeptidase (murein5p5p) (periplasm) (EC 3.4.16.4), encoded by WP_016522781.1.
- H2O + Two linked disacharide pentapeptide and tetrapeptide murein units (uncrosslinked, middle of chain) → D-Alanine + Two linked disacharide tetrapeptide murein units (uncrosslinked, middle of chain) in the periplasm. Murein D,D-carboxypeptidase (murein5p4p) (periplasm) (EC 3.4.16.4), encoded by WP_016522781.1.
- Undecaprenyl-diphospho-N-acetylmuramoyl-(N-acetylglucosamine)-L-ala-D-glu-meso-2,6-diaminopimeloyl-D-ala-D-ala [cytosol] + Two linked disacharide pentapeptide murein units (uncrosslinked, middle of chain) [periplasm] → H+ [cytosol] + Undecaprenyl diphosphate [cytosol] + Three linked disacharide pentapeptide murein units (uncrosslinked, middle of chain) [periplasm]. Murein polymerizing transglycosylase 2 (three linked units), encoded by WP_016523587.1 or WP_016523746.1 or (WP_016522389.1 and WP_016523587.1) or (WP_016522389.1 and WP_016523746.1).
- Three linked disacharide pentapeptide murein units (uncrosslinked, middle of chain) → 2 D-Alanine + Three disacharide linked murein units (pentapeptide crosslinked tetrapeptide (A2pm->D-ala) tetrapeptide corsslinked tetrapeptide (A2pm->D-ala)) (middle of chain) in the periplasm. Murein crosslinking transpeptidase 1A:(A2pm->D-ala) (periplasm), encoded by WP_016523746.1 or WP_016524102.1.
- H2O + Three disacharide linked murein units (pentapeptide crosslinked tetrapeptide (A2pm->D-ala) tetrapeptide corsslinked tetrapeptide (A2pm->D-ala)) (middle of chain) → D-Alanine + Three disacharide linked murein units (tetrapeptide crosslinked tetrapeptide (A2pm->D-ala) & tetrapeptide corsslinked tetrapeptide (A2pm->D-ala)) (middle of chain) in the periplasm. Murein D,D-carboxypeptidase (murein5px4px4p) (periplasm) (EC 3.4.16.4), encoded by WP_016522781.1.

Genes: WP_016523746.1, WP_016524102.1, WP_016522781.1, WP_016523182.1, WP_016523587.1, WP_016522389.1

Subsystem: Murein Biosynthesis